Pyrimidine metabolism in Enterococcus faecalis 62
Subsystem of 936153.3 (emmamglass/PATHGENN), a genome-scale metabolic model of Enterococcus faecalis 62. It holds 72 reactions and 62 genes.
The model file names no subsystems; reactions are grouped by the subsystem or pathway that their identifiers have in BiGG, VMH, KEGG or MetaCyc, so a group may be only a fragment of its pathway.
The model names genes by KEGG entries, such as efl:EF62_2092. These are probably homologs, not this organism's own genes.

1. CARBPSYN-RXN (rxn38060_c), EC 6.3.5.5
   H2CO3 + H2O + 2 ATP + L-Glutamine => Carbamoylphosphate + 2 ADP + Phosphate + L-Glutamate + 2 H+  (cytosol)
   Genes: efl:EF62_2092 or efa:EF1717 or haxi:HAALTHF_04080n

2. ASPCARBTRANS-RXN (rxn35448_c), EC 2.1.3.2
   L-Aspartate + Carbamoylphosphate => Phosphate + H+ + N-Carbamoyl-L-aspartate  (cytosol)
   Genes: efa:EF1719

3. Dihydroorotase (rxn35449_c), EC 3.5.2.3
   N-Carbamoyl-L-aspartate + H+ <=> H2O + S-Dihydroorotate  (cytosol)
   Genes: efa:EF1718 or efl:EF62_1209

4. (S)-Dihydroorotate:Nad+ Oxidoreductase (rxn01361_c), EC 1.3.1.14, 1.3.3.2
   S-Dihydroorotate + NAD <=> Orotate + NADH + H+  (cytosol)
   Genes: tsu:Tresu_2513 or mwo:MWSIV6_1605 or efl:EF62_2090

5. OPRT (rxn38243_c), EC 2.4.2.10
   PPi + H+ + Orotidylic acid <=> PRPP + Orotate  (cytosol)
   Genes: efa:EF1712

6. UMP diphosphorylase (rxn29942_c), EC 2.4.2.9
   Uracil + PRPP => PPi + H+ + UMP  (cytosol)
   Genes: efl:EF62_2097 or efa:EF2549

7. Ump Kinase (rxn32095_c), EC 2.7.4.14, 2.7.4.22, 2.7.4.4
   UMP + ATP + H+ <=> ADP + UDP  (cytosol)
   Genes: efi:OG1RF_11831 or efa:EF1547

8. Rxnqt-4150 (rxn31059_c), EC 3.1.3.5
   H2O + UMP => Phosphate + Uridine  (cytosol)
   Genes: gwc:GWCH70_2912 or bana:BARAN1_0251 or efl:EF62_0447 or nmk:CHR53_23625 or pbd:PBOR_07540 or pste:PSTEL_07250

9. Cytidine Deaminase (rxn33463_c), EC 3.5.4.5
   Cytidine + H2O + H+ <=> Uridine + NH3  (cytosol)
   Genes: sagp:V193_04415 or efa:EF0175 or efl:EF62_1037

10. ITP:uridine 5'-phosphotransferase (rxn00715_c), EC 2.7.1.48
   ITP + Uridine <=> H+ + IDP + UMP  (cytosol)
   Genes: efa:EF0825 or tey:GLW17_05725

11. ITP:cytidine 5'-phosphotransferase (rxn00707_c), EC 2.7.1.48
   ITP + Cytidine <=> CMP + H+ + IDP  (cytosol)
   Genes: efa:EF0825 or tey:GLW17_05725

12. dUTP:uridine 5'-phosphotransferase (rxn01679_c), EC 2.7.1.48
   Uridine + dUTP <=> H+ + UMP + dUDP  (cytosol)
   Genes: efa:EF0825 or tey:GLW17_05725

13. dGTP:uridine 5'-phosphotransferase (rxn01370_c), EC 2.7.1.48
   dGTP + Uridine <=> H+ + UMP + dGDP  (cytosol)
   Genes: efa:EF0825 or tey:GLW17_05725

14. GTP:uridine 5'-phosphotransferase (rxn38833_c), EC 2.7.1.48
   GTP + Uridine <=> GDP + H+ + UMP  (cytosol)
   Genes: efa:EF0825 or tey:GLW17_05725

15. UTP:uridine 5'-phosphotransferase (rxn00712_c), EC 2.7.1.48
   UTP + Uridine <=> UDP + H+ + UMP  (cytosol)
   Genes: efa:EF0825 or tey:GLW17_05725

16. dCTP:uridine 5'-phosphotransferase (rxn01674_c), EC 2.7.1.48
   Uridine + dCTP <=> H+ + UMP + dCDP  (cytosol)
   Genes: efa:EF0825 or tey:GLW17_05725

17. dTTP:uridine 5'-phosphotransferase (rxn01516_c), EC 2.7.1.48
   Uridine + TTP <=> H+ + UMP + dTDP  (cytosol)
   Genes: efa:EF0825 or tey:GLW17_05725

18. ATP:uridine 5'-phosphotransferase (rxn38831_c), EC 2.7.1.48
   ATP + Uridine <=> ADP + H+ + UMP  (cytosol)
   Genes: efa:EF0825 or tey:GLW17_05725

19. dATP:uridine 5'-phosphotransferase (rxn01129_c), EC 2.7.1.48
   dATP + Uridine <=> H+ + UMP + dADP  (cytosol)
   Genes: efa:EF0825 or tey:GLW17_05725

20. dATP:cytidine 5'-phosphotransferase (rxn01128_c), EC 2.7.1.48
   dATP + Cytidine <=> CMP + H+ + dADP  (cytosol)
   Genes: efa:EF0825 or tey:GLW17_05725

21. Thymidylate Kinase (rxn33672_c), EC 2.7.4.12, 2.7.4.13, 2.7.4.9
   dTMP + ATP + H+ <=> dTDP + ADP  (cytosol)
   Genes: efa:EF2764 or ace:Acel_1971

22. dTTP:cytidine 5'-phosphotransferase (rxn01515_c), EC 2.7.1.48
   TTP + Cytidine <=> CMP + H+ + dTDP  (cytosol)
   Genes: efa:EF0825 or tey:GLW17_05725

23. Dtdp Phosphotransferase (rxn32898_c), EC 2.7.4.6
   ATP + dTDP <=> ADP + TTP  (cytosol)
   Genes: efl:EF62_1473

24. 2'-Deoxycytidine diphosphate:oxidized-thioredoxin 2'-oxidoreductase (rxn30430_c), EC 1.17.4.1
   CDP + trdrd <=> dCDP + H2O + trdox  (cytosol)
   Genes: jpo:G7058_09485 or apc:HIMB59_00005020 or efl:EF62_0792 or efl:EF62_0793

25. dCDP nucleotidohydrolase (rxn01221_c), EC 3.6.1.12, 3.6.1.6
   H2O + dCDP => Phosphate + 2 H+ + dCMP  (cytosol)
   Genes: msx:AU14_02600

26. 5'-Nucleotidase (Dcmp) (rxn29952_c), EC 3.1.3.-, 3.1.3.5
   dCMP + H2O => Phosphate + Deoxycytidine  (cytosol)
   Genes: gwc:GWCH70_2912 or bana:BARAN1_0251 or efl:EF62_0447 or nmk:CHR53_23625 or pbd:PBOR_07540 or pste:PSTEL_07250

27. Deoxycytidine aminohydrolase (rxn01800_c), EC 3.5.4.14, 3.5.4.5
   Deoxycytidine + H2O + H+ <=> Deoxyuridine + NH3  (cytosol)
   Genes: sagp:V193_04415 or efa:EF0175 or efl:EF62_1037

28. deoxyuridine:orthophosphate 2-deoxy-D-ribosyltransferase (rxn01799_c), EC 2.4.2.1, 2.4.2.23, 2.4.2.3
   Phosphate + Deoxyuridine <=> Uracil + deoxyribose-1-phosphate  (cytosol)
   Genes: efa:EF0186 or efa:EF0173 or efl:EF62_0561

29. Uridine:Phosphate Alpha-D-Ribosyltransferase (rxn01366_c), EC 2.4.2.2, 2.4.2.3
   Phosphate + Uridine <=> Uracil + Ribose 1-phosphate  (cytosol)
   Genes: efa:EF0173

30. Cytidine:orthophosphate alpha-D-ribosyltransferase (rxn01648_c), EC 2.4.2.2
   Cytosine + Ribose 1-phosphate => Phosphate + Cytidine  (cytosol)
   Genes: efa:EF0173

31. dCTP:cytidine 5'-phosphotransferase (rxn01705_c), EC 2.7.1.48
   dCTP + Cytidine <=> CMP + H+ + dCDP  (cytosol)
   Genes: efa:EF0825 or tey:GLW17_05725

32. Cytidylate Kinase (rxn28376_c), EC 2.7.4.14, 2.7.4.25
   ATP + H+ + dCMP <=> ADP + dCDP  (cytosol)
   Genes: efa:EF1547

33. Dcdp Phosphotransferase (rxn32308_c), EC 2.7.4.6
   ATP + dCDP <=> ADP + dCTP  (cytosol)
   Genes: efl:EF62_1473

34. dCTP nucleotidohydrolase (rxn01222_c), EC 3.6.1.12, 3.6.1.65, 3.6.1.9
   dCTP + H2O => PPi + 2 H+ + dCMP  (cytosol)
   Genes: msx:AU14_02600

35. Dcmp Aminohydrolase (rxn31917_c), EC 3.5.4.12
   H2O + H+ + dCMP <=> NH3 + dUMP  (cytosol)
   Genes: efa:EF2448

36. ATP:dUMP phosphotransferase (rxn30447_c), EC 2.7.4.4, 2.7.4.9
   dUMP + ATP + H+ <=> dUDP + ADP  (cytosol)
   Genes: efa:EF2764 or ace:Acel_1971

37. 2'-Deoxyuridine 5'-diphosphate:oxidized-thioredoxin (rxn30431_c), EC 1.17.4.1
   UDP + trdrd <=> H2O + dUDP + trdox  (cytosol)
   Genes: jpo:G7058_09485 or apc:HIMB59_00005020 or efl:EF62_0792 or efl:EF62_0793

38. dUTP:cytidine 5'-phosphotransferase (rxn01706_c), EC 2.7.1.48
   dUTP + Cytidine <=> CMP + H+ + dUDP  (cytosol)
   Genes: efa:EF0825 or tey:GLW17_05725

39. Dudp Phosphotransferase (rxn33340_c), EC 2.7.4.6
   ATP + dUDP <=> ADP + dUTP  (cytosol)
   Genes: efl:EF62_1473

40. Dutp Pyrophosphatase (rxn32257_c), EC 3.6.1.19, 3.6.1.23
   dUTP + H2O => PPi + 2 H+ + dUMP  (cytosol)
   Genes: efl:EF62_0429 or gct:GC56T3_0826 or ntr:B0W44_04475 or efl:EF62_0319

41. 5'-Nucleotidase (Dump) (rxn29956_c), EC 3.1.3.5
   H2O + dUMP => Phosphate + Deoxyuridine  (cytosol)
   Genes: gwc:GWCH70_2912 or bana:BARAN1_0251 or efl:EF62_0447 or nmk:CHR53_23625 or pbd:PBOR_07540 or pste:PSTEL_07250

42. ATP:deoxyuridine 5'-phosphotransferase (rxn01518_c), EC 2.7.1.21
   ATP + Deoxyuridine <=> ADP + H+ + dUMP  (cytosol)
   Genes: efl:EF62_2726

43. 5,10-Methylenetetrahydrofolate:dUMP C-methyltransferase (rxn32556_c), EC 2.1.1.45
   5-10-Methylenetetrahydrofolate + dUMP => dTMP + Dihydrofolate  (cytosol)
   Genes: efl:EF62_1956

44. 5'-nucleotidase (dTMP) (rxn29955_c), EC 3.1.3.35, 3.1.3.5
   H2O + dTMP => Thymidine + Phosphate  (cytosol)
   Genes: gwc:GWCH70_2912 or bana:BARAN1_0251 or efl:EF62_0447 or nmk:CHR53_23625 or pbd:PBOR_07540 or pste:PSTEL_07250

45. ATP:thymidine 5'-phosphotransferase (rxn01143_c), EC 2.7.1.21
   Thymidine + ATP <=> dTMP + ADP + H+  (cytosol)
   Genes: efl:EF62_2726

46. Thymidine:Phosphate Deoxy-Alpha-D-Ribosyltransferase (rxn01146_c), EC 2.4.2.2, 2.4.2.4
   Phosphate + Thymidine <=> deoxyribose-1-phosphate + Thymine  (cytosol)
   Genes: efa:EF0173

47. 5-Methylcytosine aminohydrolase (rxn01025_c), EC 3.5.4.1
   5-Methylcytosine + H2O + H+ <=> Thymine + NH3  (cytosol)
   Genes: ppuu:PputUW4_02333 or pcaf:DSC91_001055 or goq:ACH46_04845 or efl:EF62_0723

48. Thioredoxin Reductase (Nadph) (rxn32758_c), EC 1.6.4.5, 1.8.1.9
   trdox + NADPH + H+ <=> trdrd + NADP  (cytosol)
   Genes: camu:CA2015_1308 or tfa:BW733_11380 or sphz:E3D81_00260 or chrz:CO230_04525 or efl:EF62_2892 or tum:CBW65_19860 or elm:ELI_0642 or efa:EF1338

49. UTP:cytidine 5'-phosphotransferase (rxn00368_c), EC 2.7.1.48
   UTP + Cytidine <=> UDP + CMP + H+  (cytosol)
   Genes: efa:EF0825 or tey:GLW17_05725

50. dGTP:cytidine 5'-phosphotransferase (rxn01510_c), EC 2.7.1.48
   dGTP + Cytidine <=> CMP + H+ + dGDP  (cytosol)
   Genes: efa:EF0825 or tey:GLW17_05725

51. ATP:cytidine 5'-phosphotransferase (rxn00365_c), EC 2.7.1.-, 2.7.1.213, 2.7.1.48
   ATP + Cytidine <=> ADP + CMP + H+  (cytosol)
   Genes: efa:EF0825 or tey:GLW17_05725

52. GTP:cytidine 5'-phosphotransferase (rxn00369_c), EC 2.7.1.-, 2.7.1.48
   GTP + Cytidine <=> GDP + CMP + H+  (cytosol)
   Genes: efa:EF0825 or tey:GLW17_05725

53. Dihydroorotate Dehydrogenase (Ambiguous) (rxn38082_c), EC 1.3.3.1, 1.3.98.1
   O2 + S-Dihydroorotate => H2O2 + Orotate  (cytosol)
   Genes: efa:EF0285

54. 2',3'-Cyclic UMP 3'-nucleotidohydrolase (rxn19341_c), EC 3.1.4.16
   2',3'-Cyclic UMP + H2O <=> 3'-UMP + H+  (cytosol)
   Genes: efl:EF62_0009 or efl:EF62_0447 or nmk:CHR53_23625

55. 3'-nucleotidase (3'-UMP) (rxn17767_c), EC 3.1.3.6
   H2O + 3'-UMP => Phosphate + Uridine  (cytosol)
   Genes: efl:EF62_0009 or efl:EF62_0447 or nmk:CHR53_23625

56. 2',3'-Cyclic CMP 3'-nucleotidohydrolase (rxn19340_c), EC 3.1.4.16
   2',3'-Cyclic CMP + H2O <=> 3'-CMP + H+  (cytosol)
   Genes: efl:EF62_0009 or efl:EF62_0447 or nmk:CHR53_23625

57. 3'-nucleotidase (3'-cMP) (rxn17766_c), EC 3.1.3.6
   H2O + 3'-CMP => Phosphate + Cytidine  (cytosol)
   Genes: efl:EF62_0009 or efl:EF62_0447 or nmk:CHR53_23625

58. ODCase (rxn38244_c), EC 4.1.1.23
   Orotidylic acid + H+ => CO2 + UMP  (cytosol)
   Genes: efl:EF62_2089

59. Cytosine aminohydrolase (rxn00717_c), EC 3.5.4.1
   Cytosine + H2O + H+ => NH3 + Uracil  (cytosol)
   Genes: ppuu:PputUW4_02333 or pcaf:DSC91_001055 or goq:ACH46_04845 or efl:EF62_0723

60. Dihydropyrimidinase (rxn31924_c), EC 3.5.2.2
   Hydrouracil + H2O <=> 3-Ureidopropanoate + H+  (cytosol)
   Genes: efl:EF62_2749

61. Beta-ureidopropionase (rxn33392_c), EC 3.5.1.6
   H2O + 2 H+ + 3-Ureidopropanoate => CO2 + NH3 + beta-Alanine  (cytosol)
   Genes: rge:RGE_10000

62. 5,6-Dihydrothymine amidohydrolase (rxn02190_c), EC 3.5.2.2
   Dihydrothymine + H2O <=> 3-Ureidoisobutyrate + H+  (cytosol)
   Genes: efl:EF62_2749

63. 3-Ureidoisobutyrate amidohydrolase (rxn15490_c), EC 3.5.1.6
   H2O + 2 H+ + 3-Ureidoisobutyrate => L-3-Amino-isobutyrate + CO2 + NH3  (cytosol)
   Genes: rge:RGE_10000

64. Cytidine-5'-Monophosphate Phosphohydrolase (rxn32982_c), EC 3.1.3.5, 3.1.3.91
   H2O + CMP => Phosphate + Cytidine  (cytosol)
   Genes: gwc:GWCH70_2912 or bana:BARAN1_0251 or efl:EF62_0447 or nmk:CHR53_23625 or pbd:PBOR_07540 or pste:PSTEL_07250

65. (Z)-3-ureidoacrylate-peracid amidohydrolase (rxn16794_c), EC 3.5.1.-, 3.5.1.110
   (2Z)-3-(carbamoylamino)prop-2-eneperoxoic acid + H2O <=> (2Z)-3-aminoprop-2-eneperoxoic acid + H+ + Carbamate  (cytosol)
   Genes: aru:ASPU41_07755

66. Ureidoacrylate Amidohydrolase (rxn16826_c), EC 3.5.1.110
   (2Z)-3-(carbamoylamino)prop-2-enoate + H2O => (2Z)-3-aminoprop-2-enoate + H+ + Carbamate  (cytosol)
   Genes: aru:ASPU41_07755

67. Cytidylate Kinase (rxn27766_c), EC 2.7.4.14, 2.7.4.25
   ATP + CMP + H+ <=> ADP + CDP  (cytosol)
   Genes: efa:EF1547

68. ATP:CDP phosphotransferase (rxn32981_c), EC 2.7.4.6
   ATP + CDP <=> ADP + CTP  (cytosol)
   Genes: efl:EF62_1473

69. ATP:UDP phosphotransferase (rxn33550_c), EC 2.7.4.6
   ATP + UDP <=> ADP + UTP  (cytosol)
   Genes: efl:EF62_1473

70. CTP synthase (rxn33242_c), EC 6.3.4.2
   H2O + ATP + L-Glutamine + UTP => ADP + Phosphate + L-Glutamate + CTP + 2 H+  (cytosol)
   Genes: efa:EF1147

71. Utp:Ammonia Ligase (Adp-Forming) (rxn32058_c), EC 6.3.4.2
   ATP + NH3 + UTP => ADP + Phosphate + CTP + 2 H+  (cytosol)
   Genes: efa:EF1147

72. Atp:2'-Deoxy-5-Hydroxymethylcytidine-5'-Diphosphate Phosphotransferase (rxn00107_c), EC 2.7.4.6
   2'-Deoxy-5-hydroxymethylcytidine-5'-diphosphate + ATP <=> 2'-Deoxy-5-hydroxymethylcytidine-5'-triphosphate + ADP  (cytosol)
   Genes: efl:EF62_1473

Genes: sagp:V193_04415, efa:EF0175, efl:EF62_1037, camu:CA2015_1308, tfa:BW733_11380, sphz:E3D81_00260, chrz:CO230_04525, efl:EF62_2892, tum:CBW65_19860, elm:ELI_0642, efa:EF1338, efl:EF62_2092, efa:EF1717, haxi:HAALTHF_04080n, tsu:Tresu_2513, mwo:MWSIV6_1605, efl:EF62_2090, efa:EF1718, efl:EF62_1209, efi:OG1RF_11831, efa:EF1547, efl:EF62_0009, efl:EF62_0447, nmk:CHR53_23625, efa:EF2764, ace:Acel_1971, efa:EF0186, efa:EF0173, efl:EF62_0561, efa:EF0285, efl:EF62_2089, efl:EF62_0429, gct:GC56T3_0826, ntr:B0W44_04475, efl:EF62_0319, ppuu:PputUW4_02333, pcaf:DSC91_001055, goq:ACH46_04845, efl:EF62_0723, efl:EF62_2749, efl:EF62_2097, efa:EF2549, rge:RGE_10000, jpo:G7058_09485, apc:HIMB59_00005020, efl:EF62_0792, efl:EF62_0793, gwc:GWCH70_2912, bana:BARAN1_0251, pbd:PBOR_07540, pste:PSTEL_07250, msx:AU14_02600, efl:EF62_1956, efa:EF0825, tey:GLW17_05725, efl:EF62_2726, efa:EF2448, efa:EF1147, efa:EF1712, aru:ASPU41_07755, efa:EF1719, efl:EF62_1473